One subsystem of AGORA2 Clostridium perfringens ATCC 13124, a genome-scale metabolic model of Clostridium perfringens ATCC 13124, version 2.01: 4 reactions and 8 genes.

- L-cysteinylglycine + H2O -> L-cysteine + Glycine in the cytosol. Alanyl Aminopeptidase (Cys-Gly) (EC 3.4.11.1, 3.4.11.2, 3.4.11.23, 3.4.13.-, 3.4.13.18), encoded by (g.203.peg.1021 or g.203.peg.594) or g.203.peg.1863 or (g.203.peg.1129 or g.203.peg.1693) or g.203.peg.1260.
- ATP + L-cysteine + L-glutamate -> ADP + gamma-L-Glutamyl-L-cysteine + H+ + phosphate in the cytosol. Gamma-Glutamylcysteine Synthetase (EC 6.3.2.2), encoded by g.203.peg.90.
- ATP + gamma-L-Glutamyl-L-cysteine + Glycine -> ADP + Reduced glutathione + H+ + phosphate in the cytosol. Glutathione Synthetase (EC 6.3.2.3), encoded by g.203.peg.90.
- 5-oxoprolinate + ATP + 2 H2O -> ADP + L-glutamate + H+ + phosphate in the cytosol. 5-Oxoproline Amidohydrolase (ATP-Hydrolysing) (Ir) (EC 3.5.2.9), encoded by g.203.peg.2417.

Subsystem: Glutathione metabolism